Glyoxylate Metabolism in an organism or community that the file does not name
Subsystem of 1174 (emmaatlls/git_repository_emma), a genome-scale metabolic model of an organism or community that the file does not name. It holds 5 reactions and 6 genes.
The model file names no subsystems; reactions are grouped by the subsystem or pathway that their identifiers have in BiGG, VMH, KEGG or MetaCyc, so a group may be only a fragment of its pathway.

1. 4HGLSD, EC 1.2.1.88
   L 4 Hydroxyglutamate semialdehyde + H2O + NAD+ <=> L erythro 4 Hydroxyglutamate + 2 H+ + NADH  (cytosol)

2. Dehydroglycine Hydratase (DHGLYH)
   Dehydroglycine + H2O + H+ => Glyoxylate + Ammonium  (cytosol)
   Genes: none (spontaneous)

3. Glyoxalate carboligase (GLXCL), EC 4.1.1.47
   2 Glyoxylate + H+ => 2-Hydroxy-3-oxopropanoate + CO2  (cytosol)
   Genes: CMLODL_01157

4. Glycolate dehydrogenase (NAD) (GLYCLTDx), EC 1.1.1.26, 1.1.1.29, 1.1.1.79
   Glyoxylate + H+ + NADH => Glycolate + NAD+  (cytosol)
   Genes: CMLODL_03117 or CMLODL_03196 or CMLODL_04693

5. Glycolate dehydrogenase (NADP) (GLYCLTDy), EC 1.1.1.79
   Glyoxylate + H+ + NADPH => Glycolate + NADP+  (cytosol)
   Genes: CMLODL_01160 or CMLODL_03196 or CMLODL_04516 or CMLODL_04693

Genes: CMLODL_01157, CMLODL_03117, CMLODL_03196, CMLODL_04693, CMLODL_01160, CMLODL_04516